Vitamin A metabolism in Homo sapiens
Subsystem of ecModel_batch (SysBioChalmers/EnzymeConstrained_humanModels), a genome-scale metabolic model of Homo sapiens. It holds 7 reactions and 3 genes.

- 11-cis-retinol + PC-LD pool => 2-lysolecithin pool + retinyl-ester in the cytosol. Lecithin Retinol Acyltransferase (11-Cis) (EC 1.14.14.1), no gene assigned.
- 11-cis-retinal + H+ + NADPH + O2 => 4-OH-9-cis-retinal + H2O + NADP+ in the cytosol. RE1905 (EC 2.5.1.18), no gene assigned.
- 9-cis-retinol + NADP+ => pmet_RDH2a in the cytosol. Retinol Dehydrogenase (9-Cis, NADPH) (arm), encoded by RDH11 or RDH13 or RDH14.
- 0.15432 prot_Q8TC12 [extracellular] + pmet_RDH2a [cytosol] => 9-cis-retinal [cytosol] + H+ [cytosol] + NADPH [cytosol]. Retinol Dehydrogenase (9-Cis, NADPH) (No1), encoded by RDH11.
- 9-cis-retinal + H+ + NADPH + O2 => 4-OH-retinal + H2O + NADP+ in the cytosol. RE1906 (EC 2.5.1.18), no gene assigned.
- 1.1067e-06 prot_Q8NBN7 [extracellular] + pmet_RDH2a [cytosol] => 9-cis-retinal [cytosol] + H+ [cytosol] + NADPH [cytosol]. Retinol Dehydrogenase (9-Cis, NADPH) (No2), encoded by RDH13.
- 1.1067e-06 prot_Q9HBH5 [extracellular] + pmet_RDH2a [cytosol] => 9-cis-retinal [cytosol] + H+ [cytosol] + NADPH [cytosol]. Retinol Dehydrogenase (9-Cis, NADPH) (No3), encoded by RDH14.

Genes: RDH11, RDH13, RDH14